# Cardiolipin Biosynthesis CL(18:4(6Z,9Z,12Z,15Z)/14:0/20:3(11Z,14Z,17Z)/20:2(11Z,14Z)) (SMP0659503)

Organism: Rattus norvegicus
Category: Metabolite Pathway / Metabolic
Propagated by homology from SMP

## Description
Cardiolipin (CL) is an important component of the inner mitochondrial membrane where it constitutes about 20% of the total lipid composition. It is essential for the optimal function of numerous enzymes that are involved in mitochondrial energy metabolism (Wikipedia). Cardiolipin biosynthesis occurs mainly in the mitochondria, but there also exists an alternative synthesis route for CDP-diacylglycerol that takes place in the endoplasmic reticulum. This second route may supplement this pathway. All membrane-localized enzymes are coloured dark green in the image. First, dihydroxyacetone phosphate (or glycerone phosphate) from glycolysis is used by the cytosolic enzyme glycerol-3-phosphate dehydrogenase [NAD(+)] to synthesize sn-glycerol 3-phosphate. Second, the mitochondrial outer membrane enzyme glycerol-3-phosphate acyltransferase esterifies an acyl-group to the sn-1 position of sn-glycerol 3-phosphate to form 1-acyl-sn-glycerol 3-phosphate (lysophosphatidic acid or LPA). Third, the enzyme 1-acyl-sn-glycerol-3-phosphate acyltransferase converts LPA into phosphatidic acid (PA or 1,2-diacyl-sn-glycerol 3-phosphate) by esterifying an acyl-group to the sn-2 position of the glycerol backbone. PA is then transferred to the inner mitochondrial membrane to continue cardiolipin synthesis. Fourth, magnesium-dependent phosphatidate cytidylyltransferase catalyzes the conversion of PA into CDP-diacylglycerol. Fifth, CDP-diacylglycerol--glycerol-3-phosphate 3-phosphatidyltransferase synthesizes phosphatidylglycerophosphate (PGP). Sixth, phosphatidylglycerophosphatase and protein-tyrosine phosphatase dephosphorylates PGP to form phosphatidylglycerol (PG). Last, cardiolipin synthase catalyzes the synthesis of cardiolipin by transferring a phosphatidyl group from a second CDP-diacylglycerol to PG. It requires a divalent metal cation cofactor.

## References
PMID 15057822, PMID 22673903, PMID 15489334, PMID 15632090